Pathway: Carbon metabolism - Aeromonas sp. 2692-1
KEGG pathway aej01200
Organism: Aeromonas sp. 2692-1 (Prokaryotes > Bacteria > other Gammaproteobacteria > Aeromonas)
Derived from the reference map by orthology, which does not show that the pathway is active here.
Class: Pathway map

Carbon metabolism is the most basic aspect of life. This map presents an overall view of central carbon metabolism, where the number of carbons is shown for each compound denoted by a circle, excluding a cofactor (CoA, CoM, THF, or THMPT) that is replaced by an asterisk. The map contains carbon utilization pathways of glycolysis (map00010), pentose phosphate pathway (map00030), and citrate cycle (map00020), and six known carbon fixation pathways (map00710 and map00720) as well as some pathways of methane metabolism (map00680). The six carbon fixation pathways are: (1) reductive pentose phosphate cycle (Calvin cycle) in plants and cyanobacteria that perform oxygenic photosynthesis, (2) reductive citrate cycle in photosynthetic green sulfur bacteria and some chemolithoautotrophs, (3) 3-hydroxypropionate bi-cycle in photosynthetic green nonsulfur bacteria, two variants of 4-hydroxybutyrate pathways in Crenarchaeota called (4) hydroxypropionate-hydroxybutyrate cycle and (5) dicarboxylate-hydroxybutyrate cycle, and (6) reductive acetyl-CoA pathway in methanogenic bacteria.

Glycolysis (Embden-Meyerhof pathway), glucose => pyruvate (module M00001, complete in this genome)
Step 1: alpha-D-Glucose => alpha-D-Glucose 6-phosphate. ATP + alpha-D-Glucose <=> ADP + alpha-D-Glucose 6-phosphate (R01786, EC 2.7.1.2). Catalysed by glucokinase: E5E97_11410. Alternatively: Polyphosphate + alpha-D-Glucose <=> Polyphosphate + alpha-D-Glucose 6-phosphate (R02189, EC 2.7.1.63). Catalysed by polyphosphate glucokinase: E5E97_09155.
Step 2: alpha-D-Glucose 6-phosphate <=> D-Fructose 6-phosphate (R13199, EC 5.3.1.9). Catalysed by glucose-6-phosphate isomerase: E5E97_04960; glucose-6-phosphate isomerase, archaeal: E5E97_15730.
Step 3: D-Fructose 6-phosphate => D-Fructose 1,6-bisphosphate. ATP + D-Fructose 6-phosphate <=> ADP + D-Fructose 1,6-bisphosphate (R00756, EC 2.7.1.11). Catalysed by 6-phosphofructokinase 1: pfkA (E5E97_15530).
Step 4: D-Fructose 1,6-bisphosphate <=> Glycerone phosphate + D-Glyceraldehyde 3-phosphate (R01068, EC 4.1.2.13). Catalysed by fructose-bisphosphate aldolase, class II: fbaA (E5E97_08480).
Step 5: Glycerone phosphate <=> D-Glyceraldehyde 3-phosphate. D-Glyceraldehyde 3-phosphate <=> Glycerone phosphate (R01015, EC 5.3.1.1). Catalysed by triosephosphate isomerase (TIM): E5E97_15535, E5E97_22490.
Step 6: D-Glyceraldehyde 3-phosphate <=> 3-Phospho-D-glyceroyl phosphate. D-Glyceraldehyde 3-phosphate + Orthophosphate + NAD+ <=> 3-Phospho-D-glyceroyl phosphate + NADH + H+ (R01061, EC 1.2.1.12). Catalysed by glyceraldehyde 3-phosphate dehydrogenase (phosphorylating): gap (E5E97_00520), E5E97_22750.
Step 7: 3-Phospho-D-glyceroyl phosphate <=> 3-Phospho-D-glycerate. ATP + 3-Phospho-D-glycerate <=> ADP + 3-Phospho-D-glyceroyl phosphate (R01512, EC 2.7.2.3). Catalysed by phosphoglycerate kinase: pgk (E5E97_08475).
Step 8: 3-Phospho-D-glycerate <=> 2-Phospho-D-glycerate. 2-Phospho-D-glycerate <=> 3-Phospho-D-glycerate (R01518, EC 5.4.2.12). Catalysed by 2,3-bisphosphoglycerate-independent phosphoglycerate mutase: gpmM (E5E97_05690).
Step 9: 2-Phospho-D-glycerate <=> Phosphoenolpyruvate. 2-Phospho-D-glycerate <=> Phosphoenolpyruvate + H2O (R00658, EC 4.2.1.11). Catalysed by enolase 1/2/3: E5E97_08675.
Step 10: Phosphoenolpyruvate => Pyruvate. ATP + Pyruvate <=> ADP + Phosphoenolpyruvate (R00200, EC 2.7.1.40). Catalysed by pyruvate kinase: pyk (E5E97_04185), pyk (E5E97_11400), pykF (E5E97_20875).

Citrate cycle (TCA cycle, Krebs cycle) (module M00009, complete in this genome)
Step 1: Acetyl-CoA + Oxaloacetate <=> Citrate. Citrate + CoA <=> Acetyl-CoA + H2O + Oxaloacetate (R00351, EC 2.3.3.1, 2.3.3.5). Catalysed by citrate synthase: E5E97_14845; 2-methylcitrate synthase: prpC (E5E97_16310).
Step 2: Citrate => Isocitrate. Citrate <=> cis-Aconitate + H2O (R01325, EC 4.2.1.3). Catalysed by aconitate hydratase 2 / 2-methylisocitrate dehydratase: acnB (E5E97_02020). Then: Isocitrate <=> cis-Aconitate + H2O (R01900, EC 4.2.1.3). Catalysed by aconitate hydratase 2 / 2-methylisocitrate dehydratase: acnB. Alternatively: Citrate <=> Isocitrate (R01324, EC 4.2.1.3). Catalysed by aconitate hydratase 2 / 2-methylisocitrate dehydratase: acnB.
Step 3: Isocitrate => 2-Oxoglutarate. Isocitrate + NADP+ <=> Oxalosuccinate + NADPH + H+ (R01899, EC 1.1.1.42). Catalysed by isocitrate dehydrogenase: E5E97_12125. Then: Oxalosuccinate <=> 2-Oxoglutarate + CO2 (R00268, EC 1.1.1.42). Catalysed by isocitrate dehydrogenase: E5E97_12125. Alternatively: Isocitrate + NADP+ <=> 2-Oxoglutarate + CO2 + NADPH + H+ (R00267, EC 1.1.1.42). Catalysed by isocitrate dehydrogenase: E5E97_12125. Alternatively: Isocitrate + NAD+ <=> 2-Oxoglutarate + CO2 + NADH + H+ (R00709, EC 1.1.1.41). Catalysed by isocitrate dehydrogenase (NAD+): E5E97_10390.
Step 4: 2-Oxoglutarate + Enzyme N6-(lipoyl)lysine => [Dihydrolipoyllysine-residue succinyltransferase] S-succinyldihydrolipoyllysine. 2-Oxoglutarate + Thiamin diphosphate <=> 3-Carboxy-1-hydroxypropyl-ThPP + CO2 (R00621, EC 1.2.4.2). Catalysed by 2-oxoglutarate dehydrogenase E1 component: sucA (E5E97_14870). Then: 3-Carboxy-1-hydroxypropyl-ThPP + Enzyme N6-(lipoyl)lysine <=> [Dihydrolipoyllysine-residue succinyltransferase] S-succinyldihydrolipoyllysine + Thiamin diphosphate (R03316, EC 1.2.4.2). Catalysed by 2-oxoglutarate dehydrogenase E1 component: sucA. Alternatively: 2-Oxoglutarate + Enzyme N6-(lipoyl)lysine <=> [Dihydrolipoyllysine-residue succinyltransferase] S-succinyldihydrolipoyllysine + CO2 (R01700, EC 1.2.4.2). Catalysed by 2-oxoglutarate dehydrogenase E1 component: sucA.
Step 5: [Dihydrolipoyllysine-residue succinyltransferase] S-succinyldihydrolipoyllysine => Succinyl-CoA + Enzyme N6-(dihydrolipoyl)lysine. Succinyl-CoA + Enzyme N6-(dihydrolipoyl)lysine <=> CoA + [Dihydrolipoyllysine-residue succinyltransferase] S-succinyldihydrolipoyllysine (R02570, EC 2.3.1.61). Catalysed by 2-oxoglutarate dehydrogenase E2 component (dihydrolipoamide succinyltransferase): odhB (E5E97_14875).
Step 6: Enzyme N6-(dihydrolipoyl)lysine => Enzyme N6-(lipoyl)lysine. Enzyme N6-(dihydrolipoyl)lysine + NAD+ <=> Enzyme N6-(lipoyl)lysine + NADH + H+ (R07618, EC 1.8.1.4). Catalysed by dihydrolipoyl dehydrogenase: lpdA (E5E97_02045).
Step 7: Succinyl-CoA <=> Succinate. ATP + Succinate + CoA <=> ADP + Orthophosphate + Succinyl-CoA (R00405, EC 6.2.1.5). Catalysed by succinyl-CoA synthetase alpha subunit: sucD (E5E97_14885); succinyl-CoA synthetase beta subunit: sucC (E5E97_14880).
Step 8: Succinate <=> Fumarate. Quinone + Succinate <=> Hydroquinone + Fumarate (R02164, EC 1.3.5.1). Catalysed by succinate dehydrogenase flavoprotein subunit: sdhA (E5E97_14860); succinate dehydrogenase iron-sulfur subunit: E5E97_14865; succinate dehydrogenase cytochrome b subunit: sdhC (E5E97_14850); succinate dehydrogenase membrane anchor subunit: sdhD (E5E97_14855); succinate dehydrogenase flavoprotein subunit: frdA (E5E97_21985); succinate dehydrogenase iron-sulfur subunit: E5E97_21990; succinate dehydrogenase subunit C: E5E97_21995; succinate dehydrogenase subunit D: frdD (E5E97_22000).
Step 9: Fumarate <=> (S)-Malate. (S)-Malate <=> Fumarate + H2O (R01082, EC 4.2.1.2). Catalysed by fumarate hydratase, class I: E5E97_15265; fumarate hydratase, class II: fumC (E5E97_22415).
Step 10: (S)-Malate <=> Oxaloacetate. (S)-Malate + NAD+ <=> Oxaloacetate + NADH + H+ (R00342, EC 1.1.1.37). Catalysed by malate dehydrogenase: mdh (E5E97_07585).

Pentose phosphate pathway, non-oxidative phase, fructose-6P => ribose-5P (module M00007, complete in this genome)
Step 1: D-Fructose 6-phosphate + D-Glyceraldehyde 3-phosphate <=> D-Erythrose 4-phosphate + D-Xylulose 5-phosphate (R01067, EC 2.2.1.1). Catalysed by transketolase: tkt (E5E97_21240).
Step 2: D-Erythrose 4-phosphate + D-Fructose 6-phosphate <=> Sedoheptulose 7-phosphate + D-Glyceraldehyde 3-phosphate. Sedoheptulose 7-phosphate + D-Glyceraldehyde 3-phosphate <=> D-Erythrose 4-phosphate + D-Fructose 6-phosphate (R08575, EC 2.2.1.2). Catalysed by transaldolase: tal (E5E97_21335).
Step 3: Sedoheptulose 7-phosphate + D-Glyceraldehyde 3-phosphate <=> D-Ribose 5-phosphate + D-Xylulose 5-phosphate (R01641, EC 2.2.1.1). Catalysed by transketolase: tkt.
Step 4: D-Xylulose 5-phosphate <=> D-Ribulose 5-phosphate. D-Ribulose 5-phosphate <=> D-Xylulose 5-phosphate (R01529, EC 5.1.3.1). Catalysed by ribulose-phosphate 3-epimerase: E5E97_21865.
Step 5: D-Ribulose 5-phosphate <=> D-Ribose 5-phosphate. D-Ribose 5-phosphate <=> D-Ribulose 5-phosphate (R01056, EC 5.3.1.6). Catalysed by ribose 5-phosphate isomerase A: rpiA (E5E97_18985).

Methylcitrate cycle (module M00982, complete in this genome)
Step 1: Oxaloacetate + Propanoyl-CoA <=> 2-Methylcitrate. 2-Methylcitrate + CoA <=> Propanoyl-CoA + Oxaloacetate + H2O (R00931, EC 2.3.3.5). Catalysed by 2-methylcitrate synthase: prpC.
Step 2: 2-Methylcitrate => 2-Methyl-trans-aconitate. Reaction R11263. No gene is listed for this step.
Step 3: 2-Methyl-trans-aconitate => (Z)-But-2-ene-1,2,3-tricarboxylate. Reaction R11264. No gene is listed for this step.
- Alternative to steps 2-3: 2-Methylcitrate => (Z)-But-2-ene-1,2,3-tricarboxylate. 2-Methylcitrate <=> (Z)-But-2-ene-1,2,3-tricarboxylate + H2O (R04424, EC 4.2.1.79). Catalysed by 2-methylcitrate dehydratase: E5E97_16305.
Step 4: (Z)-But-2-ene-1,2,3-tricarboxylate <=> (2S,3R)-3-Hydroxybutane-1,2,3-tricarboxylate. (2S,3R)-3-Hydroxybutane-1,2,3-tricarboxylate <=> (Z)-But-2-ene-1,2,3-tricarboxylate + H2O (R04425, EC 4.2.1.99). Catalysed by aconitate hydratase 2 / 2-methylisocitrate dehydratase: acnB.
Step 5: (2S,3R)-3-Hydroxybutane-1,2,3-tricarboxylate <=> Succinate. (2S,3R)-3-Hydroxybutane-1,2,3-tricarboxylate <=> Pyruvate + Succinate (R00409, EC 4.1.3.30). Catalysed by isocitrate/methylisocitrate lyase: aceA (E5E97_19455); methylisocitrate lyase: prpB (E5E97_16315).
Step 6: Succinate <=> Fumarate. Reaction R02164 (sdhA, E5E97_14865, sdhC, sdhD, frdA, E5E97_21990, E5E97_21995, frdD), as in step 8 of module M00009.
Step 7: Fumarate <=> (S)-Malate. Reaction R01082 (E5E97_15265, fumC), as in step 9 of module M00009.
Step 8: (S)-Malate <=> Oxaloacetate. Reaction R00342 (mdh), as in step 10 of module M00009.

Glyoxylate cycle (module M00012, complete in this genome)
Step 1: Acetyl-CoA + Oxaloacetate <=> Citrate. Reaction R00351 (E5E97_14845, prpC), as in step 1 of module M00009.
Step 2: Citrate => cis-Aconitate. Reaction R01325 (acnB), as in step 2 of module M00009.
Step 3: cis-Aconitate => Isocitrate. Reaction R01900 (acnB), as in step 2 of module M00009.
Step 4: Isocitrate => Glyoxylate. Isocitrate <=> Succinate + Glyoxylate (R00479, EC 4.1.3.1). Catalysed by isocitrate/methylisocitrate lyase: aceA.
Step 5: Acetyl-CoA + Glyoxylate <=> (S)-Malate. (S)-Malate + CoA <=> Acetyl-CoA + H2O + Glyoxylate (R00472, EC 2.3.3.9). Catalysed by malate synthase: E5E97_19450.
Step 6: (S)-Malate <=> Oxaloacetate. Reaction R00342 (mdh), as in step 10 of module M00009.

Glycine cleavage system (module M00621, complete in this genome)
Step 1: Glycine + Lipoylprotein <=> [Protein]-S8-aminomethyldihydrolipoyllysine + CO2 (R03425, EC 1.4.4.2). Catalysed by glycine cleavage system P protein (glycine dehydrogenase): gcvP (E5E97_13820).
Step 2: [Protein]-S8-aminomethyldihydrolipoyllysine + Tetrahydrofolate <=> Dihydrolipoylprotein + 5,10-Methylenetetrahydrofolate + Ammonia (R04125, EC 2.1.2.10). Catalysed by glycine cleavage system T protein (aminomethyltransferase): gcvT (E5E97_13810).
Step 3: Dihydrolipoylprotein => Lipoylprotein. Dihydrolipoylprotein + NAD+ <=> Lipoylprotein + NADH + H+ (R03815, EC 1.8.1.4). Catalysed by dihydrolipoyl dehydrogenase: lpdA.
Step 4: From the substrate of step 2: Glycine + Tetrahydrofolate => Ammonia + 5,10-Methylenetetrahydrofolate. Glycine + Tetrahydrofolate + NAD+ <=> 5,10-Methylenetetrahydrofolate + Ammonia + CO2 + NADH + H+ (R01221, EC 1.4.1.27). Catalysed by glycine cleavage system P protein (glycine dehydrogenase): gcvP; dihydrolipoyl dehydrogenase: lpdA; glycine cleavage system T protein (aminomethyltransferase): gcvT; glycine cleavage system H protein: gcvH (E5E97_13815).

Serine biosynthesis, glycerate-3P => serine (module M00020, complete in this genome)
Step 1: 3-Phospho-D-glycerate => 3-Phosphonooxypyruvate. 3-Phospho-D-glycerate + NAD+ <=> 3-Phosphonooxypyruvate + NADH + H+ (R01513, EC 1.1.1.95). Catalysed by D-3-phosphoglycerate dehydrogenase / 2-oxoglutarate reductase: serA (E5E97_18990), E5E97_22715.
Step 2: 3-Phosphonooxypyruvate => O-Phospho-L-serine. O-Phospho-L-serine + 2-Oxoglutarate <=> 3-Phosphonooxypyruvate + L-Glutamate (R04173, EC 2.6.1.52). Catalysed by phosphoserine aminotransferase: serC (E5E97_17560).
Step 3: O-Phospho-L-serine => L-Serine. O-Phospho-L-serine + H2O <=> L-Serine + Orthophosphate (R00582, EC 3.1.3.3). Catalysed by phosphoserine phosphatase: serB (E5E97_00855).

Pyruvate oxidation, pyruvate => acetyl-CoA (module M00307, complete in this genome)
Step 1: Pyruvate + Thiamin diphosphate => 2-(alpha-Hydroxyethyl)thiamine diphosphate. Pyruvate + Thiamin diphosphate <=> 2-(alpha-Hydroxyethyl)thiamine diphosphate + CO2 (R00014, EC 1.2.4.1). Catalysed by pyruvate dehydrogenase E1 component: aceE (E5E97_02055).
Step 2: 2-(alpha-Hydroxyethyl)thiamine diphosphate + Enzyme N6-(lipoyl)lysine <=> [Dihydrolipoyllysine-residue acetyltransferase] S-acetyldihydrolipoyllysine + Thiamin diphosphate (R03270, EC 1.2.4.1). Catalysed by pyruvate dehydrogenase E1 component: aceE.
Step 3: [Dihydrolipoyllysine-residue acetyltransferase] S-acetyldihydrolipoyllysine => Acetyl-CoA + Enzyme N6-(dihydrolipoyl)lysine. Acetyl-CoA + Enzyme N6-(dihydrolipoyl)lysine <=> CoA + [Dihydrolipoyllysine-residue acetyltransferase] S-acetyldihydrolipoyllysine (R02569, EC 2.3.1.12). Catalysed by pyruvate dehydrogenase E2 component (dihydrolipoyllysine-residue acetyltransferase): aceF (E5E97_02050).
- Alternative to steps 1-3: Pyruvate => Acetyl-CoA. Pyruvate + CoA + NAD+ <=> Acetyl-CoA + CO2 + NADH + H+ (R00209, EC 1.2.1.104). Catalysed by pyruvate dehydrogenase E1 component: aceE; dihydrolipoyl dehydrogenase: lpdA; pyruvate dehydrogenase E2 component (dihydrolipoyllysine-residue acetyltransferase): aceF. Alternatively: 2 Reduced ferredoxin + Acetyl-CoA + CO2 + 2 H+ <=> 2 Oxidized ferredoxin + Pyruvate + CoA (R01196, EC 1.2.7.1). Catalysed by pyruvate-ferredoxin/flavodoxin oxidoreductase: nifJ (E5E97_12575), nifJ (E5E97_21510). Alternatively: Pyruvate + CoA + Oxidized flavodoxin <=> Acetyl-CoA + CO2 + Reduced flavodoxin (R10866, EC 1.2.8.1). Catalysed by pyruvate-ferredoxin/flavodoxin oxidoreductase: nifJ.
Step 4: Enzyme N6-(dihydrolipoyl)lysine => Enzyme N6-(lipoyl)lysine. Reaction R07618 (lpdA), as in step 6 of module M00009.

Cysteine biosynthesis, serine => cysteine (module M00021, complete in this genome)
Step 1: L-Serine => O-Acetyl-L-serine. L-Serine + Acetyl-CoA <=> O-Acetyl-L-serine + CoA (R00586, EC 2.3.1.30). Catalysed by serine O-acetyltransferase: cysE (E5E97_05160).
Step 2: O-Acetyl-L-serine + Hydrogen sulfide => L-Cysteine. O-Acetyl-L-serine + Hydrogen sulfide <=> L-Cysteine + Acetate (R00897, EC 2.5.1.47). Catalysed by cysteine synthase: cysK (E5E97_20785).

Phosphate acetyltransferase-acetate kinase pathway, acetyl-CoA => acetate (module M00579, complete in this genome)
Step 1: Acetyl-CoA <=> Acetyl phosphate. Acetyl-CoA + Orthophosphate <=> CoA + Acetyl phosphate (R00230, EC 2.3.1.8). Catalysed by phosphate acetyltransferase: E5E97_09020; putative phosphotransacetylase: E5E97_11290.
Step 2: Acetyl phosphate <=> Acetate. ATP + Acetate <=> ADP + Acetyl phosphate (R00315, EC 2.7.2.1). Catalysed by acetate kinase: E5E97_00355, E5E97_09025.

Reductive pentose phosphate cycle (Calvin cycle) (module M00165, partly present)
Step 1: CO2 + D-Ribulose 1,5-bisphosphate => 3-Phospho-D-glycerate. Reaction R00024. No gene is listed for this step.
Step 2: 3-Phospho-D-glycerate <=> 3-Phospho-D-glyceroyl phosphate. Reaction R01512 (pgk), as in step 7 of module M00001.
Step 3: 3-Phospho-D-glyceroyl phosphate <=> D-Glyceraldehyde 3-phosphate. Reaction R01061 (gap, E5E97_22750), as in step 6 of module M00001.
Step 4: D-Glyceraldehyde 3-phosphate <=> Glycerone phosphate. Reaction R01015 (E5E97_15535, E5E97_22490), as in step 5 of module M00001.
Step 5: D-Glyceraldehyde 3-phosphate + Glycerone phosphate <=> D-Fructose 1,6-bisphosphate. Reaction R01068 (fbaA), as in step 4 of module M00001.
Step 6: D-Fructose 1,6-bisphosphate => D-Fructose 6-phosphate. D-Fructose 1,6-bisphosphate + H2O <=> D-Fructose 6-phosphate + Orthophosphate (R00762, EC 3.1.3.11). Catalysed by fructose-1,6-bisphosphatase II: glpX (E5E97_06590); fructose-1,6-bisphosphatase I: E5E97_17425.
Step 7: D-Fructose 6-phosphate + D-Glyceraldehyde 3-phosphate <=> D-Erythrose 4-phosphate + D-Xylulose 5-phosphate. Reaction R01067 (tkt), as in step 1 of module M00007.
Step 8: D-Erythrose 4-phosphate + Glycerone phosphate => Sedoheptulose 1,7-bisphosphate. Sedoheptulose 1,7-bisphosphate <=> Glycerone phosphate + D-Erythrose 4-phosphate (R01829, EC 4.1.2.13). Catalysed by fructose-bisphosphate aldolase, class II: fbaA.
Step 9: From the product of step 7: D-Erythrose 4-phosphate + D-Fructose 6-phosphate <=> Sedoheptulose 7-phosphate + D-Glyceraldehyde 3-phosphate. Reaction R08575 (tal), as in step 2 of module M00007.
Step 10: From the product of step 8: Sedoheptulose 1,7-bisphosphate => Sedoheptulose 7-phosphate. Reaction R01845. No gene is listed for this step.
Step 11: Sedoheptulose 7-phosphate + D-Glyceraldehyde 3-phosphate <=> D-Ribose 5-phosphate + D-Xylulose 5-phosphate. Reaction R01641 (tkt), as in step 3 of module M00007.
Step 12: D-Ribose 5-phosphate <=> D-Ribulose 5-phosphate. Reaction R01056 (rpiA), as in step 5 of module M00007.
Step 13: From the product of step 11: D-Xylulose 5-phosphate <=> D-Ribulose 5-phosphate. Reaction R01529 (E5E97_21865), as in step 4 of module M00007.
Step 14: D-Ribulose 5-phosphate => D-Ribulose 1,5-bisphosphate. ATP + D-Ribulose 5-phosphate <=> ADP + D-Ribulose 1,5-bisphosphate (R01523, EC 2.7.1.19). Catalysed by phosphoribulokinase: E5E97_09500.

Reductive citrate cycle (Arnon-Buchanan cycle) (module M00173, partly present)
Step 1: Acetyl-CoA <=> Pyruvate. Reaction R01196 (nifJ), as in the alternative to steps 1-3 of module M00307. Alternatively: Reaction R10866 (nifJ), as in the alternative to steps 1-3 of module M00307.
Step 2: Pyruvate => Phosphoenolpyruvate. ATP + Pyruvate + H2O <=> AMP + Phosphoenolpyruvate + Orthophosphate (R00199, EC 2.7.9.2). Catalysed by pyruvate, water dikinase: ppsA (E5E97_18785).
Step 3: Phosphoenolpyruvate => Oxaloacetate. Orthophosphate + Oxaloacetate <=> H2O + Phosphoenolpyruvate + CO2 (R00345, EC 4.1.1.31). Catalysed by phosphoenolpyruvate carboxylase: E5E97_07230.
Step 4: Oxaloacetate <=> (S)-Malate. Reaction R00342 (mdh), as in step 10 of module M00009.
Step 5: (S)-Malate <=> Fumarate. Reaction R01082 (E5E97_15265, fumC), as in step 9 of module M00009.
Step 6: Fumarate <=> Succinate. Reaction R02164 (sdhA, E5E97_14865, sdhC, sdhD, frdA, E5E97_21990, E5E97_21995, frdD), as in step 8 of module M00009.
Step 7: Succinate <=> Succinyl-CoA. Reaction R00405 (sucD, sucC), as in step 7 of module M00009.
Step 8: Succinyl-CoA <=> 2-Oxoglutarate. Reaction R01197. No gene is listed for this step.
Step 9: 2-Oxoglutarate <=> Isocitrate. Reaction R00267 (E5E97_12125), as in step 3 of module M00009.
Step 10: Isocitrate => cis-Aconitate. Reaction R01900 (acnB), as in step 2 of module M00009.
Step 11: cis-Aconitate => Citrate. Reaction R01325 (acnB), as in step 2 of module M00009.
Step 12: Citrate => (3S)-Citryl-CoA. Reaction R01322. No gene is listed for this step.
Step 13: (3S)-Citryl-CoA => Oxaloacetate + Acetyl-CoA. Reaction R00354. No gene is listed for this step.

Formaldehyde assimilation, serine pathway (module M00346, partly present)
Step 1: Glycine => L-Serine. 5,10-Methylenetetrahydrofolate + Glycine + H2O <=> Tetrahydrofolate + L-Serine (R00945, EC 2.1.2.1). Catalysed by glycine hydroxymethyltransferase: E5E97_22625.
Step 2: L-Serine => Hydroxypyruvate. Reaction R00588. No gene is listed for this step.
Step 3: Hydroxypyruvate => D-Glycerate. D-Glycerate + NAD+ <=> Hydroxypyruvate + NADH + H+ (R01388, EC 1.1.1.29). Catalysed by glycerate dehydrogenase: E5E97_22095.
Step 4: D-Glycerate => 2-Phospho-D-glycerate. Reaction R08572. No gene is listed for this step.
Step 5: 2-Phospho-D-glycerate <=> Phosphoenolpyruvate. Reaction R00658 (E5E97_08675), as in step 9 of module M00001.
Step 6: Phosphoenolpyruvate => Oxaloacetate. Reaction R00345 (E5E97_07230), as in step 3 of module M00173.
Step 7: Oxaloacetate <=> (S)-Malate. Reaction R00342 (mdh), as in step 10 of module M00009.
Step 8: (S)-Malate => L-Malyl-CoA. Reaction R01256. No gene is listed for this step.
Step 9: L-Malyl-CoA <=> Glyoxylate. Reaction R00473. No gene is listed for this step.
Step 10: Glyoxylate => Glycine. Reaction R00588. No gene is listed for this step.

Entner-Doudoroff pathway, glucose-6P => glyceraldehyde-3P + pyruvate (module M00008, partly present)
Step 1: beta-D-Glucose 6-phosphate => D-Glucono-1,5-lactone 6-phosphate. Reaction R02736. No gene is listed for this step.
Step 2: D-Glucono-1,5-lactone 6-phosphate => 6-Phospho-D-gluconate. D-Glucono-1,5-lactone 6-phosphate + H2O <=> 6-Phospho-D-gluconate (R02035, EC 3.1.1.31). Catalysed by 6-phosphogluconolactonase: E5E97_20890.
Step 3: 6-Phospho-D-gluconate => 2-Dehydro-3-deoxy-6-phospho-D-gluconate. 6-Phospho-D-gluconate <=> 2-Dehydro-3-deoxy-6-phospho-D-gluconate + H2O (R02036, EC 4.2.1.12). Catalysed by phosphogluconate dehydratase: E5E97_05665.
Step 4: 2-Dehydro-3-deoxy-6-phospho-D-gluconate <=> D-Glyceraldehyde 3-phosphate + Pyruvate (R05605, EC 4.1.2.14). Catalysed by 2-dehydro-3-deoxyphosphogluconate aldolase / (4S)-4-hydroxy-2-oxoglutarate aldolase: E5E97_05670.

Further reactions
- Acetyl-CoA => Malonyl-CoA. ATP + Acetyl-CoA + HCO3- <=> ADP + Orthophosphate + Malonyl-CoA (R00742, EC 6.4.1.2). Catalysed by acetyl-CoA carboxylase, biotin carboxylase subunit: accC (E5E97_22680); acetyl-CoA carboxylase carboxyl transferase subunit alpha: accA (E5E97_10580); acetyl-CoA carboxylase carboxyl transferase subunit beta: E5E97_18715; acetyl-CoA carboxylase biotin carboxyl carrier protein: E5E97_22675.
- 3-Hydroxypropionyl-CoA => Propenoyl-CoA. 3-Hydroxypropionyl-CoA <=> Propenoyl-CoA + H2O (R03045, EC 4.2.1.17). Catalysed by 3-hydroxyacyl-CoA dehydrogenase / enoyl-CoA hydratase / 3-hydroxybutyryl-CoA epimerase: fadJ (E5E97_16875); 3-hydroxyacyl-CoA dehydrogenase / enoyl-CoA hydratase / 3-hydroxybutyryl-CoA epimerase / enoyl-CoA isomerase: fadB (E5E97_04885).
- (S)-Methylmalonyl-CoA => (R)-Methylmalonyl-CoA. (R)-Methylmalonyl-CoA <=> (S)-Methylmalonyl-CoA (R02765, EC 5.1.99.1). Catalysed by methylmalonyl-CoA/ethylmalonyl-CoA epimerase: E5E97_03640.
- Crotonoyl-CoA <=> (S)-3-Hydroxybutanoyl-CoA. (S)-3-Hydroxybutanoyl-CoA <=> Crotonoyl-CoA + H2O (R03026, EC 4.2.1.17). Catalysed by 3-hydroxyacyl-CoA dehydrogenase / enoyl-CoA hydratase / 3-hydroxybutyryl-CoA epimerase: fadJ; 3-hydroxyacyl-CoA dehydrogenase / enoyl-CoA hydratase / 3-hydroxybutyryl-CoA epimerase / enoyl-CoA isomerase: fadB.
- (S)-3-Hydroxybutanoyl-CoA <=> Acetoacetyl-CoA. (S)-3-Hydroxybutanoyl-CoA + NAD+ <=> Acetoacetyl-CoA + NADH + H+ (R01975, EC 1.1.1.35). Catalysed by 3-hydroxyacyl-CoA dehydrogenase / enoyl-CoA hydratase / 3-hydroxybutyryl-CoA epimerase: fadJ; 3-hydroxyacyl-CoA dehydrogenase / enoyl-CoA hydratase / 3-hydroxybutyryl-CoA epimerase / enoyl-CoA isomerase: fadB.
- Acetoacetyl-CoA <=> Acetyl-CoA. 2 Acetyl-CoA <=> CoA + Acetoacetyl-CoA (R00238, EC 2.3.1.9). Catalysed by acetyl-CoA C-acetyltransferase: E5E97_16940.
- Acetoacetyl-CoA <=> (R)-3-Hydroxybutanoyl-CoA. (R)-3-Hydroxybutanoyl-CoA + NADP+ <=> Acetoacetyl-CoA + NADPH + H+ (R01977, EC 1.1.1.36). Catalysed by acetoacetyl-CoA reductase: E5E97_14995.
- (2S)-Ethylmalonyl-CoA <=> (2R)-Ethylmalonyl-CoA (R09979, EC 5.1.99.1). Catalysed by methylmalonyl-CoA/ethylmalonyl-CoA epimerase: E5E97_03640.
- Hydrogen peroxide => Oxygen. 2 Hydrogen peroxide <=> Oxygen + 2 H2O (R00009, EC 1.11.1.6). Catalysed by catalase: E5E97_02730.
- (S)-Malate <=> Pyruvate. (S)-Malate + NAD+ <=> Pyruvate + CO2 + NADH + H+ (R00214, EC 1.1.1.38). Catalysed by malate dehydrogenase (oxaloacetate-decarboxylating): E5E97_11010, E5E97_20910.
- Acetate => Acetyl-CoA. ATP + Acetate + CoA <=> AMP + Diphosphate + Acetyl-CoA (R00235, EC 6.2.1.1). Catalysed by acetyl-CoA synthetase: acs (E5E97_22665).
- CO2 => Formate. CO2 + Hydrogen <=> Formate (R12754, EC 1.17.98.5). Catalysed by formate dehydrogenase (hydrogenase) / hydrogen-dependent carbon dioxide reductase: E5E97_17755.
- Formate + Tetrahydrofolate => 10-Formyltetrahydrofolate. Tetrahydrofolate + Formate + ATP <=> ADP + Orthophosphate + 10-Formyltetrahydrofolate (R00943, EC 6.3.4.3). Catalysed by formate--tetrahydrofolate ligase: E5E97_13115.
- 10-Formyltetrahydrofolate => 5,10-Methenyltetrahydrofolate. 5,10-Methenyltetrahydrofolate + H2O <=> 10-Formyltetrahydrofolate + H+ (R01655, EC 3.5.4.9). Catalysed by methylenetetrahydrofolate dehydrogenase (NADP+) / methenyltetrahydrofolate cyclohydrolase: folD (E5E97_14500).
- 5,10-Methenyltetrahydrofolate => 5,10-Methylenetetrahydrofolate. 5,10-Methylenetetrahydrofolate + NADP+ <=> 5,10-Methenyltetrahydrofolate + NADPH (R01220, EC 1.5.1.5). Catalysed by methylenetetrahydrofolate dehydrogenase (NADP+) / methenyltetrahydrofolate cyclohydrolase: folD.
- 5,10-Methylenetetrahydrofolate => 5-Methyltetrahydrofolate. 5-Methyltetrahydrofolate + NAD+ <=> 5,10-Methylenetetrahydrofolate + NADH + H+ (R07168, EC 1.5.1.54). Catalysed by methylenetetrahydrofolate reductase (NADH): metF (E5E97_02490).
- 3-Oxopropanoate => Acetyl-CoA. 3-Oxopropanoate + CoA + NAD+ <=> Acetyl-CoA + CO2 + NADH + H+ (R00705, EC 1.2.1.18, 1.2.1.27). Catalysed by malonate-semialdehyde dehydrogenase (acetylating) / methylmalonate-semialdehyde dehydrogenase: E5E97_05445, E5E97_17260.
- 3-Oxopropanoate => Acetyl-CoA. 3-Oxopropanoate + CoA + NADP+ <=> Acetyl-CoA + CO2 + NADPH + H+ (R00706, EC 1.2.1.18). Catalysed by malonate-semialdehyde dehydrogenase (acetylating) / methylmalonate-semialdehyde dehydrogenase: E5E97_05445, E5E97_17260.
- Oxaloacetate => Phosphoenolpyruvate. ATP + Oxaloacetate <=> ADP + Phosphoenolpyruvate + CO2 (R00341, EC 4.1.1.49). Catalysed by phosphoenolpyruvate carboxykinase (ATP): pckA (E5E97_07085).
- (S)-Malate <=> Pyruvate + CO2. (S)-Malate + NADP+ <=> Pyruvate + CO2 + NADPH + H+ (R00216, EC 1.1.1.40). Catalysed by malate dehydrogenase (oxaloacetate-decarboxylating)(NADP+): E5E97_03690.
- D-Ribose 5-phosphate <=> 5-Phospho-alpha-D-ribose 1-diphosphate. ATP + D-Ribose 5-phosphate <=> AMP + 5-Phospho-alpha-D-ribose 1-diphosphate (R01049, EC 2.7.6.1). Catalysed by ribose-phosphate pyrophosphokinase: E5E97_21410.
- Crotonoyl-CoA => Butanoyl-CoA. Butanoyl-CoA + NAD+ <=> Crotonoyl-CoA + NADH + H+ (R01171, EC 1.3.1.44). Catalysed by enoyl-[acyl-carrier protein] reductase / trans-2-enoyl-CoA reductase (NAD+): E5E97_04075, E5E97_18465.
- 2-Oxoglutarate => Succinyl-CoA. 2-Oxoglutarate + CoA + NAD+ <=> Succinyl-CoA + CO2 + NADH + H+ (R08549, EC 1.2.1.105). Catalysed by 2-oxoglutarate dehydrogenase E1 component: sucA; dihydrolipoyl dehydrogenase: lpdA; 2-oxoglutarate dehydrogenase E2 component (dihydrolipoamide succinyltransferase): odhB.
- alpha-D-Glucose 6-phosphate <=> beta-D-Fructose 6-phosphate (R02740, EC 5.3.1.9). Catalysed by glucose-6-phosphate isomerase: E5E97_04960; glucose-6-phosphate isomerase, archaeal: E5E97_15730.
- L-Serine => Ammonia + Pyruvate. L-Serine <=> Pyruvate + Ammonia (R00220, EC 4.3.1.17, 4.3.1.19). Catalysed by L-serine dehydratase: E5E97_16960, E5E97_16970; threonine dehydratase: ilvA (E5E97_03720).
- Ammonia => Carbamoyl phosphate. ATP + Ammonia + HCO3- <=> ADP + Carbamoyl phosphate + H2O (R00150, EC 2.7.2.2). Catalysed by carbamate kinase: arcC (E5E97_03230), arcC (E5E97_16805).
- Formate => CO2. Formate + NAD+ <=> H+ + CO2 + NADH (R00519, EC 1.17.1.9). Catalysed by formate dehydrogenase major subunit: E5E97_20930; formate dehydrogenase iron-sulfur subunit: E5E97_20925; formate dehydrogenase subunit gamma: E5E97_20920.
- D-Gluconic acid => 6-Phospho-D-gluconate. ATP + D-Gluconic acid <=> ADP + 6-Phospho-D-gluconate (R01737, EC 2.7.1.12). Catalysed by gluconokinase: E5E97_05660.
- Formaldehyde => Formate. S-Formylglutathione + H2O <=> Formate + Glutathione (R00527, EC 3.1.2.12). Catalysed by S-formylglutathione hydrolase: fghA (E5E97_05270).
- Formaldehyde => Formate. S-(Hydroxymethyl)glutathione + NAD+ <=> S-Formylglutathione + NADH + H+ (R06983, EC 1.1.1.284). Catalysed by S-(hydroxymethyl)glutathione dehydrogenase / alcohol dehydrogenase: E5E97_05275.

Modules complete in this genome
- Serine biosynthesis, glycerate-3P => serine (M00020)
- Cysteine biosynthesis, serine => cysteine (M00021)
- Citrate cycle, first carbon oxidation, oxaloacetate => 2-oxoglutarate (M00010)
- Citrate cycle, second carbon oxidation, 2-oxoglutarate => oxaloacetate (M00011)
- Glyoxylate cycle (M00012)
- Glycolysis, core module involving three-carbon compounds (M00002)
- PRPP biosynthesis, ribose-5P => PRPP (M00005)
- Glycolysis (Embden-Meyerhof pathway), glucose => pyruvate (M00001)
- Pentose phosphate pathway, non-oxidative phase, fructose-6P => ribose-5P (M00007)
- Citrate cycle (TCA cycle, Krebs cycle) (M00009)
- Glycine cleavage system (M00621)
- Phosphate acetyltransferase-acetate kinase pathway, acetyl-CoA => acetate (M00579)
- CAM (Crassulacean acid metabolism), dark (M00168)
- Pyruvate oxidation, pyruvate => acetyl-CoA (M00307)
- Methylcitrate cycle (M00982)
